AGORA2 Streptococcus pneumoniae BS455: Pyrimidine catabolism
Organism: Streptococcus pneumoniae BS455
6 reactions and 5 genes.

- dCMP + H2O + H+ <-> dUMP + Ammonium in the cytosol. DCMP Deaminase (EC 3.5.4.12), encoded by CGSSPBS455_RS21930.
- Deoxycytidine + H2O + H+ -> Deoxyuridine + Ammonium in the cytosol. Deoxycytidine Deaminase (EC 3.5.4.5), encoded by CGSSPBS455_RS13255.
- dUTP + H2O -> dUMP + H+ + Diphosphate in the cytosol. DUTP Diphosphatase (EC 3.6.1.-, 3.6.1.23, 3.6.1.9), encoded by CGSSPBS455_RS20515.
- Cytidine + H2O + H+ -> Ammonium + Uridine in the cytosol. Cytidine Deaminase (EC 3.5.4.5), encoded by CGSSPBS455_RS13255.
- phosphate + Uridine <-> alpha-D-Ribose 1-phosphate + uracil in the cytosol. Pyrimidine-Nucleoside Phosphorylase (Uracil) (EC 2.4.2.2, 2.4.2.3), encoded by CGSSPBS455_RS13265 or CGSSPBS455_RS20450.
- cytosine + alpha-D-Ribose 1-phosphate <-> Cytidine + phosphate in the cytosol. pyrimidine nucleoside phosphorylase cytosine (EC 2.4.2.2), encoded by CGSSPBS455_RS13265.

Genes: CGSSPBS455_RS13255, CGSSPBS455_RS21930, CGSSPBS455_RS20515, CGSSPBS455_RS13265, CGSSPBS455_RS20450